SRR9220458.asm1 (Gibbons-Lab/2021_microbiome_course_data): Folate Metabolism
Organism: an organism or community that the file does not name
15 reactions and 14 genes.
The model file names no subsystems; reactions are grouped by the subsystem or pathway that their identifiers have in BiGG, VMH, KEGG or MetaCyc, so a group may be only a fragment of its pathway.

reaction | equation | compartment | EC | gene rule | PMID
Formimidoyltransferase cyclodeaminase reversible | 5-Formiminotetrahydrofolate + 2 H+ -> 5,10-Methenyltetrahydrofolate + Ammonium | cytosol | 4.3.1.4 | k141_567_53 | -
Methenyltetrahydrofolate cyclohydrolase | H2O + 5,10-Methenyltetrahydrofolate <-> 10-Formyltetrahydrofolate + H+ | cytosol | 1.5.1.15, 3.5.4.9 | k141_400_13 or k141_567_52 or k141_567_53 | -
Formyltetrahydrofolate deformylase | 10-Formyltetrahydrofolate + H2O -> Formate + H+ + 5,6,7,8-Tetrahydrofolate | cytosol | 3.5.1.10 | k141_206_4 | -
Formate-tetrahydrofolate ligase | ATP + Formate + 5,6,7,8-Tetrahydrofolate -> 10-Formyltetrahydrofolate + ADP + Phosphate | cytosol | 6.3.4.3 | k141_400_13 | -
Glycine Cleavage System | Glycine + NAD+ + 5,6,7,8-Tetrahydrofolate -> CO2 + 5,10-Methylenetetrahydrofolate + NADH + Ammonium | cytosol | 1.4.4.2, 1.8.1.4, 2.1.2.10 | k141_182_42 or k141_516_1 or k141_565_62 | -
Methylenetetrahydrofolate dehydrogenase (NADP) | 5,10-Methylenetetrahydrofolate + NADP+ <-> 5,10-Methenyltetrahydrofolate + NADPH | cytosol | 1.5.1.5 | k141_400_13 or k141_567_52 | -
Methenyltetrahydrofolate cyclohydrolase | H2O + 5,10-Methenyltetrahydrofolate -> 10-Formyltetrahydrofolate + H+ | cytosol | 1.5.1.15, 3.5.4.9 | k141_567_52 | -
Tetrahydrofolate aminomethyltransferase | H2O + 5,10-Methenyltetrahydrofolate -> 5-Formyltetrahydrofolate + H+ | cytosol | 2.1.2.10 | k141_335_27 | -
5 formethyltetrahydrofolate cyclo ligase | 5-Formyltetrahydrofolate + ATP -> ADP + 5,10-Methenyltetrahydrofolate + Phosphate | cytosol | 6.3.3.2 | k141_376_15 | -
Methylenetetrahydrofolate dehydrogenase  NAD | 5,10-Methylenetetrahydrofolate + NAD+ -> 5,10-Methenyltetrahydrofolate + NADH | cytosol | 1.5.1.15 | k141_567_52 | -
5,10-methylenetetrahydrofolate reductase (NADH) | 2 H+ + 5,10-Methylenetetrahydrofolate + NADH -> 5-Methyltetrahydrofolate + NAD+ | cytosol | 1.5.1.20 | k141_535_1 | -
5 10 methylenetetrahydrofolatereductase  NADPH | 2 H+ + 5,10-Methylenetetrahydrofolate + NADPH -> 5-Methyltetrahydrofolate + NADP+ | cytosol | 1.5.1.20 | k141_535_1 | -
Glycolaldehyde dehydrogenase | Glycolaldehyde + H2O + NAD+ -> Glycolate + 2 H+ + NADH | cytosol | 1.2.1.21 | k141_64_42 | -
2-amino-4-hydroxy-6-hydroxymethyldihydropteridine diphosphokinase | 2 Amino 4 hydroxy 6 hydroxymethyl 7 8 dihydropteridine + ATP -> 2 Amino 4 hydroxy 6 hydroxymethyl 7 8 dihydropteridine diphosphate + AMP + H+ | cytosol | - | k141_419_11 or k141_419_8 | -
Dihydropteroate synthase | 2 Amino 4 hydroxy 6 hydroxymethyl 7 8 dihydropteridine diphosphate + 4-Aminobenzoate -> Dihydropteroate + Diphosphate | cytosol | 2.5.1.15 | k141_419_10 | -